Homo sapiens (matthiaskoenig/cy3sbml), a genome-scale metabolic model of Homo sapiens: subsystems with one or two reactions
The model file names no subsystems; reactions are grouped by the subsystem or pathway that their identifiers have in BiGG, VMH, KEGG or MetaCyc, so a group may be only a fragment of its pathway.

Murein Recycling
1. N-acetylglucosamine kinase (ACGAMK), EC 2.7.1.59
   ATP + N-Acetyl-D-glucosamine => H+ + ADP + N-Acetyl-D-glucosamine 6-phosphate  (cytosol)
   Genes: Nagk_AT1

Riboflavin metabolism
1. FAD diphosphatase (FADDP), EC 3.6.1.18, 3.6.1.9
   H2O + FAD => 2 H+ + FMN + AMP  (cytosol)
   Genes: EnpP1_AT1
2. ACP1 - FMN (ACP1_FMN), EC 3.1.3.102, 3.1.3.2
   H2O + FMN => Phosphate + Riboflavin  (cytosol)
   Genes: Acp1_AT1 or Acp1_AT3 or Acp1_AT2

Nucleotides
1. R Adenosine monophosphate - deaminase (AMPDA), EC 3.5.4.17, 3.5.4.6
   H2O + H+ + AMP => IMP + Ammonium  (cytosol)
   Genes: AmpD3_AT1
2. Ap4A hydrolase, asymmetrically (AP4AH1), EC 3.6.1.17, 3.6.1.61
   H2O + P1,P4-Bis(5'-adenosyl) tetraphosphate => 2 H+ + ATP + AMP  (cytosol)
   Genes: NudT2_AT1 or NudT2_AT2 or NudT2_AT3

Methionine Salvage
1. enolase-phosphatase E1 (ENOPH), EC 3.1.3.77
   H2O + 2,3-diketo-5-methylthio-1-phosphopentane => Phosphate + 1,2-Dihydroxy-5-(methylthio)pent-1-en-3-one  (cytosol)
   Genes: ENOPH1
2. 1;2-dihydroxy-3-keto-5-methylthiopentene dioxygenase (ARD), EC 1.13.11.54
   1,2-Dihydroxy-5-(methylthio)pent-1-en-3-one + O2 => 2-keto-4-methylthiobutyrate + 2 H+ + Formate  (cytosol)
   Genes: ADI1

Urea cycle/amino group metabolism
1. R - arginase (ARGN), EC 3.5.3.1
   H2O + L-Arginine => Urea + Ornithine  (cytosol)
   Genes: Arg1_AT1
2. R spermine - synthase (SPRMS), EC 2.5.1.16, 2.5.1.22
   S-Adenosylmethioninamine + Spermidine => H+ + M Spermine - + 5-Methylthioadenosine  (cytosol)
   Genes: Sms_AT1

ROS Detoxification
1. catalase (CAT), EC 1.11.1.21, 1.11.1.6
   2 Hydrogen peroxide => 2 H2O + O2  (cytosol)
   Genes: Cat_AT1

'
1. demand NADH (DM_nadh), EC 1.8.1.15
   NADH => H+ + NAD+  (cytosol)

Galactose metabolism
1. D-Galactose:NADP+ 1-oxidoreductase (GALOR), EC 1.1.1.21
   D-Galactose + NADPH + H+ <=> Galactitol + NADP+  (cytosol)
   Genes: Akr1a1_AT1 or Akr1a1_AT2 or Akr1b1_AT1
2. R galactose 1 phosphate - uridylyltransferase (GALT), EC 2.7.7.10, 2.7.7.64
   UTP + alpha-D-Galactose 1-phosphate + H+ <=> Diphosphate + UDPgalactose  (cytosol)
   Genes: Galt_AT3 or Galt_AT1 or Galt_AT2

Glutamate metabolism
1. glutamine synthetase (GLNS), EC 6.3.1.2
   L-Glutamate + ATP + Ammonium => Phosphate + H+ + ADP + L-Glutamine  (cytosol)
   Genes: Glul_AT1

Ascorbate and aldarate metabolism
1. Glutathione dehydrogenase (dehydroascorbate reductase) (GTHDH), EC 1.8.5.1
   2 Reduced glutathione + Dehydroascorbate => Oxidized glutathione + L-Ascorbate  (cytosol)

Butanoate metabolism
1. HCO3 equilibration reaction (HCO3E), EC 4.2.1.1
   H2O + CO2 <=> H+ + Bicarbonate  (cytosol)
   Genes: Ca2_AT1 or Ca1_AT1 or Ca3_AT1

EICOSANOID METABOLISM
1. Leukotriene A-4 hydrolase (LTA4H), EC 3.3.2.6
   H2O + Leukotriene A4 => Leukotriene B4  (cytosol)
   Genes: Lta4h_AT1

Anaplerotic Reactions
1. malic enzyme (NADP) (ME2), EC 1.1.1.40
   L-Malate + NADP+ => Pyruvate + CO2 + NADPH  (cytosol)
   Genes: Me1_AT1
2. inorganic diphosphatase (PPA), EC 3.6.1.1
   H2O + Diphosphate => 2 Phosphate + H+  (cytosol)
   Genes: Ppa2_AT3 or Ppa2_AT1 or Ppa2_AT2 or Ppa2_AT4

Tyrosine, Tryptophan, and Phenylalanine Metabolism
1. phenylalanine transaminase (PHETA1), EC 2.6.1.1, 2.6.1.5, 2.6.1.57
   2-Oxoglutarate + L-Phenylalanine <=> L-Glutamate + Phenylpyruvate  (cytosol)
   Genes: Got1_AT1

Histidine metabolism
1. phosphoribosylpyrophosphate synthetase (PRPPS), EC 2.7.6.1
   alpha-D-Ribose 5-phosphate + ATP <=> 5-Phospho-alpha-D-ribose 1-diphosphate + H+ + AMP  (cytosol)
   Genes: Prps1_AT1_._1 or Prps1_AT1_._2 or Prps1_AT1

Vitamin B6 metabolism
1. Pyridoxal dehydrogenase (PYDXDH), EC 1.2.3.8
   H2O + Pyridoxal + O2 => 4-Pyridoxate + Hydrogen peroxide  (cytosol)
   Genes: Aox1_AT1